Phospholipid Biosynthesis CL(i-19:0/14:0/i-19:0/14:0) (SMP0122207, PW123515)

Organism: Pseudomonas aeruginosa
Category: Metabolite Pathway / Metabolic
Propagated by homology from SMP0002020

Description
Phospholipids are membrane components in P. aeruginosa. All phospholipids contain sn-glycerol-3-phosphate esterified with fatty acids at the sn-1 and sn-2 positions. The reaction starts from a glycerone phosphate (dihydroxyacetone phosphate) produced in glycolysis. The glycerone phosphate is transformed into an sn-glycerol 3-phosphate (glycerol 3 phosphate) by NADPH-driven glycerol-3-phosphate dehydrogenase. sn-Glycerol 3-phosphate is transformed to a 1-acyl-sn-glycerol 3-phosphate (lysophosphatidic acid). This can be achieved by an sn-glycerol-3-phosphate acyltransferase that interacts either with a long-chain acyl-CoA or with an acyl-[acp]. The 1-acyl-sn-glycerol 3-phosphate is transformed into a 1,2-diacyl-sn-glycerol 3-phosphate (phosphatidic acid) through a 1-acylglycerol-3-phosphate O-acyltransferase. This compound is then converted into a CPD-diacylglycerol through a CTP phosphatidate cytididyltransferase. CPD-diacylglycerol can be transformed either into an L-1-phosphatidylserine or an L-1-phosphatidylglycerol-phosphate through a phosphatidylserine synthase or a phosphatidylglycerophosphate synthase, respectively. The L-1-phosphatidylserine transforms into L-1-phosphatidylethanolamine through a phosphatidylserine decarboxylase. On the other hand, L-1-phosphatidylglycerol-phosphate gets transformed into an L-1-phosphatidyl-glycerol through a phosphatidylglycerophosphatase. These 2 products combine to produce a cardiolipin and an ethanolamine. The L-1 phosphatidyl-glycerol can also interact with cardiolipin synthase resulting in a glycerol and a cardiolipin.

Reactions
1. Dihydroxyacetone phosphate + Hydrogen Ion + NADPH => NADP + Glycerol 3-phosphate; catalyst: glycerol-3-phosphate dehydrogenase (aerobic); EC 1.1.1.94
2. acyl-[acp] + Glycerol 3-phosphate => a holo-[acyl-carrier protein] + LPA(i-19:0/0:0); catalyst: Glycerol-3-phosphate acyltransferase (plsB); EC 2.3.1.15
3. LPA(i-19:0/0:0) + acyl-[acp] => PA(i-19:0/14:0) + a holo-[acyl-carrier protein]; EC 2.3.1.51
4. PA(i-19:0/14:0) + Cytidine triphosphate + Hydrogen Ion => CDP-DG(i-19:0/14:0) + Pyrophosphate
5. CDP-DG(i-19:0/14:0) + Glycerol 3-phosphate => Cytidine monophosphate + PGP(i-19:0/14:0) + Hydrogen Ion; EC 2.7.8.5
6. Water + PGP(i-19:0/14:0) => PG(i-19:0/14:0) + Phosphate; catalyst: phosphatidylglycerophosphatase
7. 2 PG(i-19:0/14:0) => Glycerol + CL(i-19:0/14:0/i-19:0/14:0); catalyst: cardiolipin synthase (clsA)
8. CDP-DG(i-19:0/14:0) + L-Serine => Cytidine monophosphate + Hydrogen Ion + PS(i-19:0/14:0)
9. Hydrogen Ion + PS(i-19:0/14:0) => Carbon dioxide + PE(i-19:0/14:0); catalyst: Phosphatidylserine decarboxylase proenzyme (psd)
10. PG(i-19:0/14:0) + PE(i-19:0/14:0) => Ethanolamine + CL(i-19:0/14:0/i-19:0/14:0)
11. LPA(i-19:0/0:0) + Tetradecanoyl-CoA => Coenzyme A + PA(i-19:0/14:0)
12. Isononadecanoyl-CoA + Glycerol 3-phosphate => Coenzyme A + LPA(i-19:0/0:0); catalyst: Glycerol-3-phosphate acyltransferase (plsB)

Linked pathways
Glycolysis and Pyruvate Dehydrogenase (SMP0000807) via Dihydroxyacetone phosphate

Proteins
Cardiolipin synthase A (clsA, B7V5T6); acyl-[acp]; Phosphatidylserine decarboxylase proenzyme (psd, A6VD70); Glycerol-3-phosphate acyltransferase (plsB, B7V2U0)

Metabolites
CDP-DG(i-19:0/14:0); CL(i-19:0/14:0/i-19:0/14:0); Carbon dioxide; Coenzyme A; Cytidine monophosphate; Cytidine triphosphate; Dihydroxyacetone phosphate; Ethanolamine; Glycerol; Glycerol 3-phosphate; Hydrogen Ion; Isononadecanoyl-CoA; L-Serine; LPA(i-19:0/0:0); NADP; NADPH; PA(i-19:0/14:0); PE(i-19:0/14:0); PG(i-19:0/14:0); PGP(i-19:0/14:0); PS(i-19:0/14:0); Phosphate; Pyrophosphate; Tetradecanoyl-CoA; Water; a holo-[acyl-carrier protein]

References
PMID 17038190, PMID 28767643, PMID 8654980, PMID 10984043, PMID 19047519